# Arginine and proline metabolism - Staphylococcus aureus subsp. aureus SA268 (CA-MRSA)
KEGG pathway saug00330
Organism: Staphylococcus aureus subsp. aureus SA268 (CA-MRSA) (Prokaryotes > Bacteria > Bacilli > Staphylococcus)
The steps and any description are KEGG's general ones. This genome's genes are matched to them by orthology.
Class: Metabolism > Amino acid metabolism

## Proline metabolism (module M00972, complete in this genome)
(1) L-Ornithine <=> L-Glutamate 5-semialdehyde. L-Ornithine + 2-Oxoglutarate <=> L-Glutamate 5-semialdehyde + L-Glutamate (R00667, EC 2.6.1.13). Catalysed by ornithine--oxo-acid transaminase: SA268_0162, rocD (SA268_0839).
(2) L-Glutamate 5-semialdehyde <=> (S)-1-Pyrroline-5-carboxylate. L-Glutamate 5-semialdehyde <=> (S)-1-Pyrroline-5-carboxylate + H2O (R03314). Non-enzymatic.
(3) (S)-1-Pyrroline-5-carboxylate <=> L-Proline. L-Proline + NAD+ <=> (S)-1-Pyrroline-5-carboxylate + NADH + H+ (R01248, EC 1.5.1.2). Catalysed by pyrroline-5-carboxylate reductase: SA268_1461. Alternatively: L-Proline + NADP+ <=> (S)-1-Pyrroline-5-carboxylate + NADPH + H+ (R01251, EC 1.5.1.2). Catalysed by pyrroline-5-carboxylate reductase: SA268_1461.
(4) L-Proline => (S)-1-Pyrroline-5-carboxylate. L-Proline + Quinone <=> (S)-1-Pyrroline-5-carboxylate + Hydroquinone (R01253, EC 1.5.5.2). Catalysed by proline dehydrogenase: SA268_1714.

## Further reactions
N4-Acetylaminobutanal => 4-Acetamidobutanoate. N4-Acetylaminobutanal + NAD+ + H2O <=> 4-Acetamidobutanoate + NADH + H+ (R05050, EC 1.2.1.3). Catalysed by aldehyde dehydrogenase (NAD+): SA268_0146, SA268_2035.
L-Glutamate 5-semialdehyde => L-Glutamate. L-Glutamate 5-semialdehyde + NADP+ + H2O <=> L-Glutamate + NADPH + H+ (R13148, EC 1.2.1.88). Catalysed by 1-pyrroline-5-carboxylate dehydrogenase: SA268_2470.
L-Arginine => L-Ornithine. L-Arginine + H2O <=> L-Ornithine + Urea (R00551, EC 3.5.3.1). Catalysed by arginase: rocF (SA268_2075).
N(omega)-Hydroxyarginine => Nitric oxide. 2 N(omega)-Hydroxyarginine + Reduced flavodoxin + 2 Oxygen <=> 2 L-Citrulline + 2 Nitric oxide + Oxidized flavodoxin + 2 H2O (R11713, EC 1.14.14.47). Catalysed by nitric-oxide synthase, bacterial: SA268_1911.
L-Arginine => N(omega)-Hydroxyarginine. 2 L-Arginine + 2 Reduced flavodoxin + 2 Oxygen <=> 2 N(omega)-Hydroxyarginine + 2 Oxidized flavodoxin + 2 H2O (R11712, EC 1.14.14.47). Catalysed by nitric-oxide synthase, bacterial: SA268_1911.
4-Aminobutyraldehyde => 4-Aminobutanoate. 4-Aminobutyraldehyde + NADP+ + H2O <=> 4-Aminobutanoate + NADPH + H+ (R01986, EC 1.2.1.3). Catalysed by aldehyde dehydrogenase (NAD+): SA268_0146, SA268_2035.
4-Aminobutyraldehyde => 4-Aminobutanoate. 4-Aminobutyraldehyde + NAD+ + H2O <=> 4-Aminobutanoate + NADH + H+ (R02549, EC 1.2.1.3). Catalysed by aldehyde dehydrogenase (NAD+): SA268_0146, SA268_2035.
L-Glutamate 5-semialdehyde => L-Glutamate. L-Glutamate 5-semialdehyde + NAD+ + H2O <=> L-Glutamate + NADH + H+ (R00245, EC 1.2.1.88). Catalysed by 1-pyrroline-5-carboxylate dehydrogenase: SA268_2470.
(S)-1-Pyrroline-5-carboxylate => L-Glutamate. (S)-1-Pyrroline-5-carboxylate + NAD+ + 2 H2O <=> L-Glutamate + NADH + H+ (R00707, EC 1.2.1.88). Catalysed by 1-pyrroline-5-carboxylate dehydrogenase: SA268_2470.
L-1-Pyrroline-3-hydroxy-5-carboxylate => Hydroxyproline. Hydroxyproline + NAD+ <=> L-1-Pyrroline-3-hydroxy-5-carboxylate + NADH + H+ (R03291, EC 1.5.1.2). Catalysed by pyrroline-5-carboxylate reductase: SA268_1461.
L-1-Pyrroline-3-hydroxy-5-carboxylate => Hydroxyproline. Hydroxyproline + NADP+ <=> L-1-Pyrroline-3-hydroxy-5-carboxylate + NADPH + H+ (R03293, EC 1.5.1.2). Catalysed by pyrroline-5-carboxylate reductase: SA268_1461.
L-4-Hydroxyglutamate semialdehyde => L-erythro-4-Hydroxyglutamate. L-erythro-4-Hydroxyglutamate + NADH + H+ <=> L-4-Hydroxyglutamate semialdehyde + NAD+ + H2O (R05051, EC 1.2.1.88). Catalysed by 1-pyrroline-5-carboxylate dehydrogenase: SA268_2470.
L-erythro-4-Hydroxyglutamate => (4R)-4-Hydroxy-2-oxoglutarate. D-Aspartate + (4R)-4-Hydroxy-2-oxoglutarate <=> Oxaloacetate + L-erythro-4-Hydroxyglutamate (R05053, EC 2.6.1.21). Catalysed by D-alanine transaminase: dat (SA268_1699).
L-1-Pyrroline-3-hydroxy-5-carboxylate => L-erythro-4-Hydroxyglutamate. L-1-Pyrroline-3-hydroxy-5-carboxylate + NAD+ + 2 H2O <=> L-erythro-4-Hydroxyglutamate + NADH + H+ (R04444, EC 1.2.1.88). Catalysed by 1-pyrroline-5-carboxylate dehydrogenase: SA268_2470.
L-1-Pyrroline-3-hydroxy-5-carboxylate => L-erythro-4-Hydroxyglutamate. L-1-Pyrroline-3-hydroxy-5-carboxylate + NADP+ + 2 H2O <=> L-erythro-4-Hydroxyglutamate + NADPH + H+ (R04445, EC 1.2.1.88). Catalysed by 1-pyrroline-5-carboxylate dehydrogenase: SA268_2470.

## Modules complete in this genome
Proline degradation, proline => glutamate (M00970)
Proline metabolism (M00972)
